GLUTATHIONE METABOLISM in an organism or community that the file does not name
Subsystem of reduced_model_S13 (LewisLabUCSD/iCHO3K), a genome-scale metabolic model of an organism or community that the file does not name. It holds 16 reactions and 20 genes.

1. persulfide dioxygenase
   h2o + o2 + s-sulfanylglutathione -> H+ + reduced glutathione + sulfurous acid  (mitochondrion)
   Genes: Ethe1

2. glutathione peroxidase and catalase, mitochondria
   2 reduced glutathione + 3 hydrogen peroxide -> 4 h2o + o2 + oxidized glutathione  (mitochondrion)
   Genes: Gpx4

3. glutathione:NAD+ oxidoreductase Glutamate metabolism EC:1.8.1.7
   NAD+ + 2 reduced glutathione <-> H+ + NADH + oxidized glutathione  (mitochondrion)
   Genes: Gsr

4. glutathione peroxidase, mitochondria, EC 1.11.1.9
   2 reduced glutathione + hydrogen peroxide -> 2 h2o + oxidized glutathione  (mitochondrion)
   Genes: Gpx4 or Prdx3 or Gpx1

5. glutathione peroxidase (e), EC 1.11.1.9
   hydrogen peroxide + 2 reduced glutathione -> 2 h2o + oxidized glutathione  (extracellular space)
   Genes: Gpx3 or Gpx6 or Gpx7 or Gpx2 or Gpx1

6. gamma-glutamyltranspeptidase Glutathione metabolism EC:3.4.11.4
   h2o + reduced glutathione <-> cys gly c5h10n2o3s + l-glutamate(1-)  (extracellular space)
   Genes: (Ggt5 or Ggt1 or Ggt1 or Ggt7 or Ggt6) or ((Ggt5 or Ggt1 or Ggt1 or Ggt7 or Ggt6) and Ggt1)

7. alanyl aminopeptidase (cys-gly), EC 3.4.11.1, 3.4.11.2, 3.4.11.23
   h2o + cys gly c5h10n2o3s -> glycine + l-cysteine  (cytosol)
   Genes: Anpep

8. Gamma-glutamylcysteine synthetase, EC 6.3.2.2
   atp c10h12n5o13p3 + l-glutamate(1-) + l-cysteine -> H+ + phosphate + adp c10h12n5o10p2 + gamma-l-glutamyl-l-cysteine  (cytosol)
   Genes: Gclc and Gclm

9. glutathione synthetase, EC 6.3.2.3
   atp c10h12n5o13p3 + glycine + gamma-l-glutamyl-l-cysteine -> H+ + reduced glutathione + phosphate + adp c10h12n5o10p2  (cytosol)
   Genes: Gss

10. glutathione peroxidase
   hydrogen peroxide + 2 reduced glutathione -> 2 h2o + oxidized glutathione  (cytosol)
   Genes: Gpx2 or Gpx1 or Gpx4 or Gpx7

11. glutathione:NAD+ oxidoreductase Glutamate metabolism EC:1.8.1.7
   NAD+ + 2 reduced glutathione <-> H+ + NADH + oxidized glutathione  (cytosol)
   Genes: Gsr

12. glutathione peroxidase and catalase
   3 hydrogen peroxide + 2 reduced glutathione -> 4 h2o + o2 + oxidized glutathione  (cytosol)
   Genes: Gpx2 or Gpx1 or Gpx4 or Gpx7 or Cat

13. g-glutamyltransferase (e)
   l-alanine [cytosol] + reduced glutathione [cytosol] -> cys gly c5h10n2o3s [extracellular space] + 5 l glutamyl l alanine c8h13n2o5 [extracellular space]
   Genes: Ggt1

14. gamma-glutamylcyclotransferase
   5 l glutamyl l alanine c8h13n2o5 [extracellular space] -> l-alanine [cytosol] + 5-oxoproline [cytosol]
   Genes: Ggct

15. 5-Oxoproline amidohydrolase (ATP-hydrolysing) (ir)
   atp c10h12n5o13p3 + 2 h2o + 5-oxoproline -> H+ + l-glutamate(1-) + phosphate + adp c10h12n5o10p2  (cytosol)
   Genes: Oplah

16. gamma-glutamyltranspeptidase Glutathione metabolism EC:3.4.11.4
   h2o + reduced glutathione -> l-glutamate(1-) + cys gly c5h10n2o3s  (cytosol)
   Genes: (Ggt5 or Ggt1 or Ggt1 or Ggt7 or Ggt6) or ((Ggt5 or Ggt1 or Ggt1 or Ggt7 or Ggt6) and Ggt1)

Genes: Ethe1, Anpep, Ggct, Gclc, Gclm, Gpx2, Gpx1, Gpx4, Gpx7, Cat, Gpx3, Gpx6, Prdx3, Gss, Ggt1, Oplah, Gsr, Ggt5, Ggt7, Ggt6